Metabolic pathways - Grimontia hollisae (part 4 of 8)
KEGG pathway gho01100
Organism: Grimontia hollisae (Prokaryotes > Bacteria > other Gammaproteobacteria > Grimontia)
The steps and any description are KEGG's general ones. This genome's genes are matched to them by orthology.

Histidine degradation, histidine => N-formiminoglutamate => glutamate (module M00045, complete in this genome):
(2) Urocanate <=> 4-Imidazolone-5-propanoate. 4-Imidazolone-5-propanoate <=> Urocanate + H2O (R02914, EC 4.2.1.49). Catalysed by urocanate hydratase: AL542_17315.
(3) 4-Imidazolone-5-propanoate <=> N-Formimino-L-glutamate. 4-Imidazolone-5-propanoate + H2O <=> N-Formimino-L-glutamate (R02288, EC 3.5.2.7). Catalysed by imidazolonepropionase: AL542_17305.
(4) N-Formimino-L-glutamate <=> N-Formyl-L-glutamate. Reaction R02286. No gene is listed for this step.
(5) N-Formyl-L-glutamate <=> L-Glutamate. Reaction R00525. No gene is listed for this step.
* Alternative to steps 4-5: N-Formimino-L-glutamate <=> L-Glutamate. N-Formimino-L-glutamate + H2O <=> L-Glutamate + Formamide (R02285, EC 3.5.3.8). Catalysed by formiminoglutamase: AL542_17310.

Entner-Doudoroff pathway, glucose-6P => glyceraldehyde-3P + pyruvate (module M00008, complete in this genome):
(1) beta-D-Glucose 6-phosphate <=> D-Glucono-1,5-lactone 6-phosphate. Reaction R02736 (AL542_15220), as in step 1 of module M00004.
(2) D-Glucono-1,5-lactone 6-phosphate <=> 6-Phospho-D-gluconate. Reaction R02035 (pgl), as in step 2 of module M00004.
(3) 6-Phospho-D-gluconate <=> 2-Dehydro-3-deoxy-6-phospho-D-gluconate. 6-Phospho-D-gluconate <=> 2-Dehydro-3-deoxy-6-phospho-D-gluconate + H2O (R02036, EC 4.2.1.12). Catalysed by phosphogluconate dehydratase: AL542_08785.
(4) 2-Dehydro-3-deoxy-6-phospho-D-gluconate <=> D-Glyceraldehyde 3-phosphate + Pyruvate (R05605, EC 4.1.2.14). Catalysed by 2-dehydro-3-deoxyphosphogluconate aldolase / (4S)-4-hydroxy-2-oxoglutarate aldolase: AL542_08800.

Assimilatory sulfate reduction, sulfate => H2S (module M00176, complete in this genome):
(1) Sulfate <=> Adenylyl sulfate. ATP + Sulfate <=> Diphosphate + Adenylyl sulfate (R00529, EC 2.7.7.4). Catalysed by sulfate adenylyltransferase subunit 1: AL542_07905, AL542_11530; sulfate adenylyltransferase subunit 2: AL542_07900, AL542_11525.
(2) Adenylyl sulfate <=> 3'-Phosphoadenylyl sulfate. ATP + Adenylyl sulfate <=> ADP + 3'-Phosphoadenylyl sulfate (R00509, EC 2.7.1.25). Catalysed by adenylylsulfate kinase: cysC (AL542_11540).
(3) 3'-Phosphoadenylyl sulfate <=> Sulfite. Thioredoxin + 3'-Phosphoadenylyl sulfate <=> Thioredoxin disulfide + Sulfite + Adenosine 3',5'-bisphosphate (R02021, EC 1.8.4.8). Catalysed by phosphoadenosine phosphosulfate reductase: AL542_11450.
(4) Sulfite <=> Hydrogen sulfide. Hydrogen sulfide + 3 NADP+ + 3 H2O <=> Sulfite + 3 NADPH + 3 H+ (R00858, EC 1.8.1.2). Catalysed by sulfite reductase (NADPH) flavoprotein alpha-component: AL542_11440; sulfite reductase (NADPH) hemoprotein beta-component: AL542_11445.

Glycine cleavage system (module M00621, complete in this genome):
(1) Glycine + Lipoylprotein <=> [Protein]-S8-aminomethyldihydrolipoyllysine + CO2 (R03425, EC 1.4.4.2). Catalysed by glycine cleavage system P protein (glycine dehydrogenase): gcvP (AL542_01125).
(2) [Protein]-S8-aminomethyldihydrolipoyllysine + Tetrahydrofolate <=> Dihydrolipoylprotein + 5,10-Methylenetetrahydrofolate + Ammonia (R04125, EC 2.1.2.10). Catalysed by glycine cleavage system T protein (aminomethyltransferase): gcvT (AL542_01145).
(3) Dihydrolipoylprotein <=> Lipoylprotein. Dihydrolipoylprotein + NAD+ <=> Lipoylprotein + NADH + H+ (R03815, EC 1.8.1.4). Catalysed by dihydrolipoyl dehydrogenase: lpdA, AL542_08420.
(4) From the substrate of step 2: Glycine + Tetrahydrofolate <=> Ammonia + 5,10-Methylenetetrahydrofolate. Glycine + Tetrahydrofolate + NAD+ <=> 5,10-Methylenetetrahydrofolate + Ammonia + CO2 + NADH + H+ (R01221, EC 1.4.1.27). Catalysed by glycine cleavage system P protein (glycine dehydrogenase): gcvP; dihydrolipoyl dehydrogenase: lpdA, AL542_08420; glycine cleavage system T protein (aminomethyltransferase): gcvT; glycine cleavage system H protein: gcvH (AL542_01130), gcvH (AL542_06980).

Galactose degradation, Leloir pathway, galactose => alpha-D-glucose-1P (module M00632, complete in this genome):
(1) D-Galactose <=> alpha-D-Galactose (R10619, EC 5.1.3.3). Catalysed by aldose 1-epimerase: galM (AL542_16030).
(2) alpha-D-Galactose <=> alpha-D-Galactose 1-phosphate. ATP + alpha-D-Galactose <=> ADP + alpha-D-Galactose 1-phosphate (R01092, EC 2.7.1.6). Catalysed by galactokinase: AL542_16025.
(3) alpha-D-Galactose 1-phosphate + UDP-glucose <=> UDP-alpha-D-galactose + D-Glucose 1-phosphate. UDP-glucose + alpha-D-Galactose 1-phosphate <=> D-Glucose 1-phosphate + UDP-alpha-D-galactose (R00955, EC 2.7.7.12). Catalysed by UDPglucose--hexose-1-phosphate uridylyltransferase: AL542_16020.
(4) UDP-alpha-D-galactose <=> UDP-glucose. UDP-glucose <=> UDP-alpha-D-galactose (R00291, EC 5.1.3.2). Catalysed by UDP-glucose 4-epimerase: galE (AL542_03245), galE (AL542_16015), AL542_17425.

Leucine biosynthesis, 2-oxoisovalerate => 2-oxoisocaproate (module M00432, complete in this genome):
(1) 3-Methyl-2-oxobutanoic acid + Acetyl-CoA <=> alpha-Isopropylmalate. alpha-Isopropylmalate + CoA <=> Acetyl-CoA + 3-Methyl-2-oxobutanoic acid + H2O (R01213, EC 2.3.3.13). Catalysed by 2-isopropylmalate synthase: AL542_11745.
(2) alpha-Isopropylmalate => (2R,3S)-3-Isopropylmalate. alpha-Isopropylmalate <=> 2-Isopropylmaleate + H2O (R03968, EC 4.2.1.33). Catalysed by 3-isopropylmalate/(R)-2-methylmalate dehydratase large subunit: leuC (AL542_11735); 3-isopropylmalate/(R)-2-methylmalate dehydratase small subunit: leuD (AL542_11730). Then: (2R,3S)-3-Isopropylmalate <=> 2-Isopropylmaleate + H2O (R04001, EC 4.2.1.33). Catalysed by 3-isopropylmalate/(R)-2-methylmalate dehydratase large subunit: leuC; 3-isopropylmalate/(R)-2-methylmalate dehydratase small subunit: leuD.
(3) (2R,3S)-3-Isopropylmalate <=> 4-Methyl-2-oxopentanoate. (2R,3S)-3-Isopropylmalate + NAD+ <=> (2S)-2-Isopropyl-3-oxosuccinate + NADH + H+ (R04426, EC 1.1.1.85). Catalysed by 3-isopropylmalate dehydrogenase: leuB (AL542_11740). Then: 4-Methyl-2-oxopentanoate + CO2 <=> (2S)-2-Isopropyl-3-oxosuccinate (R01652). Non-enzymatic.

Fatty acid biosynthesis, initiation (module M00082, complete in this genome):
(1) Acetyl-CoA <=> Malonyl-CoA. ATP + Acetyl-CoA + HCO3- <=> ADP + Orthophosphate + Malonyl-CoA (R00742, EC 6.4.1.2). Catalysed by acetyl-CoA carboxylase, biotin carboxylase subunit: AL542_03395, accC (AL542_10880); acetyl-CoA carboxylase carboxyl transferase subunit alpha: AL542_06025; acetyl-CoA carboxylase carboxyl transferase subunit beta: AL542_05120; acetyl-CoA carboxylase biotin carboxyl carrier protein: AL542_03390, AL542_10885.
(2) Malonyl-CoA <=> Malonyl-[acyl-carrier protein]. Malonyl-CoA + Acyl-carrier protein <=> CoA + Malonyl-[acyl-carrier protein] (R01626, EC 2.3.1.39). Catalysed by [acyl-carrier-protein] S-malonyltransferase: fabD (AL542_03575).
(3) From the substrate of step 1: Acetyl-CoA <=> Acetyl-[acyl-carrier protein]. Reaction R01624. No gene is listed for this step.
(4) Acetyl-[acyl-carrier protein] + Malonyl-[acyl-carrier protein] <=> Acetoacetyl-[acp]. Reaction R04355 (AL542_05145, AL542_03560), as in step 1 of module M00083.
* Alternative to steps 3-4: Acetyl-CoA + Malonyl-[acyl-carrier protein] <=> Acetoacetyl-[acp]. Acetyl-CoA + Malonyl-[acyl-carrier protein] <=> Acetoacetyl-[acp] + CoA + CO2 (R10707, EC 2.3.1.180). Catalysed by 3-oxoacyl-[acyl-carrier-protein] synthase III: AL542_03580, AL542_17100.

dTDP-L-Rha biosynthesis, Glc-1P => dTDP-L-Rha (module M00793, complete in this genome):
(1) D-Glucose 1-phosphate <=> dTDP-glucose. dTTP + D-Glucose 1-phosphate <=> Diphosphate + dTDP-glucose (R02328, EC 2.7.7.24). Catalysed by glucose-1-phosphate thymidylyltransferase: rfbA (AL542_17455).
(2) dTDP-glucose <=> dTDP-4-oxo-6-deoxy-D-glucose. dTDP-glucose <=> dTDP-4-oxo-6-deoxy-D-glucose + H2O (R06513, EC 4.2.1.46). Catalysed by dTDP-glucose 4,6-dehydratase: rfbB (AL542_17440).
(3) dTDP-4-oxo-6-deoxy-D-glucose <=> dTDP-4-dehydro-beta-L-rhamnose (R06514, EC 5.1.3.13). Catalysed by dTDP-4-dehydrorhamnose 3,5-epimerase: rfbC (AL542_17450).
(4) dTDP-4-dehydro-beta-L-rhamnose <=> dTDP-L-rhamnose. dTDP-L-rhamnose + NADP+ <=> dTDP-4-dehydro-beta-L-rhamnose + NADPH + H+ (R02777, EC 1.1.1.133). Catalysed by dTDP-4-dehydrorhamnose reductase: rfbD (AL542_17445).

Lipoic acid biosynthesis, plants and bacteria, octanoyl-ACP => dihydrolipoyl-E2/H (module M00881, complete in this genome):
(1) Octanoyl-[acp] <=> [Lipoyl-carrier protein E2]-N6-octanoyl-L-lysine. Octanoyl-[acp] + Lipoyl-carrier protein E2 <=> [Lipoyl-carrier protein E2]-N6-octanoyl-L-lysine + Acyl-carrier protein (R12427, EC 2.3.1.181). Catalysed by lipoyl(octanoyl) transferase: AL542_13335.
(2) [Lipoyl-carrier protein E2]-N6-octanoyl-L-lysine <=> Enzyme N6-(dihydrolipoyl)lysine. [Lipoyl-carrier protein E2]-N6-octanoyl-L-lysine + [Fe-S] cluster scaffold protein carrying a [4Fe-4S]2+ cluster + 2 S-Adenosyl-L-methionine + 2 Reduced [2Fe-2S] ferredoxin + 8 H+ <=> Enzyme N6-(dihydrolipoyl)lysine + [Fe-S] cluster scaffold protein + 2 Hydrogen sulfide + 4 Fe2+ + 2 L-Methionine + 2 5'-Deoxyadenosine + 2 Oxidized [2Fe-2S] ferredoxin (R12423, EC 2.8.1.8). Catalysed by lipoyl synthase: lipA (AL542_13330).
(3) From the substrate of step 1: Octanoyl-[acp] <=> [Glycine cleavage system H]-N6-octanoyl-L-lysine. Octanoyl-[acp] + Glycine cleavage system H <=> [Glycine cleavage system H]-N6-octanoyl-L-lysine + Acyl-carrier protein (R12428, EC 2.3.1.181). Catalysed by lipoyl(octanoyl) transferase: AL542_13335.
(4) [Glycine cleavage system H]-N6-octanoyl-L-lysine <=> Dihydrolipoylprotein. [Glycine cleavage system H]-N6-octanoyl-L-lysine + [Fe-S] cluster scaffold protein carrying a [4Fe-4S]2+ cluster + 2 S-Adenosyl-L-methionine + 2 Reduced [2Fe-2S] ferredoxin + 8 H+ <=> Dihydrolipoylprotein + [Fe-S] cluster scaffold protein + 2 Hydrogen sulfide + 4 Fe2+ + 2 L-Methionine + 2 5'-Deoxyadenosine + 2 Oxidized [2Fe-2S] ferredoxin (R12424, EC 2.8.1.8). Catalysed by lipoyl synthase: lipA.

Aerobactin biosynthesis, lysine => aerobactin (module M00918, complete in this genome):
(1) L-Lysine <=> N6-Hydroxy-L-lysine. L-Lysine + Oxygen + NADPH + H+ <=> N6-Hydroxy-L-lysine + NADP+ + H2O (R00448, EC 1.14.13.59). Catalysed by lysine N6-hydroxylase: AL542_16535.
(2) N6-Hydroxy-L-lysine <=> N6-Acetyl-N6-hydroxy-L-lysine. Acetyl-CoA + N6-Hydroxy-L-lysine <=> CoA + N6-Acetyl-N6-hydroxy-L-lysine (R03168, EC 2.3.1.102). Catalysed by acetyl CoA:N6-hydroxylysine acetyl transferase: AL542_16545.
(3) N6-Acetyl-N6-hydroxy-L-lysine + Citrate <=> N2-Citryl-N6-acetyl-N6-hydroxy-L-lysine. Citrate + N6-Acetyl-N6-hydroxy-L-lysine + ATP <=> N2-Citryl-N6-acetyl-N6-hydroxy-L-lysine + AMP + Diphosphate (R10090, EC 6.3.2.38). Catalysed by N2-citryl-N6-acetyl-N6-hydroxylysine synthase: AL542_16550.
(4) N2-Citryl-N6-acetyl-N6-hydroxy-L-lysine <=> Aerobactin. N2-Citryl-N6-acetyl-N6-hydroxy-L-lysine + N6-Acetyl-N6-hydroxy-L-lysine + ATP <=> Aerobactin + AMP + Diphosphate (R10091, EC 6.3.2.39). Catalysed by aerobactin synthase: AL542_16540.

Ectoine degradation, ectoine => aspartate (module M00919, complete in this genome):
(1) Ectoine <=> N(alpha)-Acetyl-L-2,4-diaminobutyrate. Ectoine + H2O <=> N(alpha)-Acetyl-L-2,4-diaminobutyrate (R09800, EC 3.5.4.44). Catalysed by ectoine hydrolase: doeA (AL542_02290).
(2) N(alpha)-Acetyl-L-2,4-diaminobutyrate <=> L-2,4-Diaminobutanoate. N(alpha)-Acetyl-L-2,4-diaminobutyrate + H2O <=> L-2,4-Diaminobutanoate + Acetate (R09801, EC 3.5.1.125). Catalysed by N2-acetyl-L-2,4-diaminobutanoate deacetylase: doeB (AL542_02295).
(3) L-2,4-Diaminobutanoate <=> L-Aspartate 4-semialdehyde. Reaction R06977 (ectB, AL542_15060, AL542_02310), as in step 3 of module M00033.
(4) L-Aspartate 4-semialdehyde <=> L-Aspartate. L-Aspartate 4-semialdehyde + NAD+ + H2O <=> L-Aspartate + NADH + H+ (R09805, EC 1.2.1.-). Catalysed by aspartate-semialdehyde dehydrogenase: AL542_02305.

Serine biosynthesis, glycerate-3P => serine (module M00020, complete in this genome):
(1) 3-Phospho-D-glycerate <=> 3-Phosphonooxypyruvate. 3-Phospho-D-glycerate + NAD+ <=> 3-Phosphonooxypyruvate + NADH + H+ (R01513, EC 1.1.1.95). Catalysed by D-3-phosphoglycerate dehydrogenase / 2-oxoglutarate reductase: AL542_06810.
(2) 3-Phosphonooxypyruvate <=> O-Phospho-L-serine. O-Phospho-L-serine + 2-Oxoglutarate <=> 3-Phosphonooxypyruvate + L-Glutamate (R04173, EC 2.6.1.52). Catalysed by phosphoserine aminotransferase: AL542_14735.
(3) O-Phospho-L-serine <=> L-Serine. O-Phospho-L-serine + H2O <=> L-Serine + Orthophosphate (R00582, EC 3.1.3.3). Catalysed by phosphoserine phosphatase: serB (AL542_12750).

Phenylalanine biosynthesis, chorismate => phenylpyruvate => phenylalanine (module M00024, complete in this genome):
(1) Chorismate <=> Prephenate (R01715, EC 5.4.99.5). Catalysed by chorismate mutase / prephenate dehydratase: pheA (AL542_06555); chorismate mutase / prephenate dehydrogenase: tyrA (AL542_06560).
(2) Prephenate <=> Phenylpyruvate. Prephenate <=> Phenylpyruvate + H2O + CO2 (R01373, EC 4.2.1.51). Catalysed by chorismate mutase / prephenate dehydratase: pheA.
(3) Phenylpyruvate <=> L-Phenylalanine. L-Phenylalanine + 2-Oxoglutarate <=> Phenylpyruvate + L-Glutamate (R00694, EC 2.6.1.1, 2.6.1.57, 2.6.1.9). Catalysed by aspartate aminotransferase: AL542_01455; histidinol-phosphate aminotransferase: AL542_04165; aromatic-amino-acid transaminase: AL542_17950.

Proline biosynthesis, glutamate => proline (module M00015, complete in this genome):
(1) L-Glutamate <=> L-Glutamyl 5-phosphate. ATP + L-Glutamate <=> ADP + L-Glutamyl 5-phosphate (R00239, EC 2.7.2.11). Catalysed by glutamate 5-kinase: AL542_13320.
(2) L-Glutamyl 5-phosphate <=> L-Glutamate 5-semialdehyde. L-Glutamate 5-semialdehyde + Orthophosphate + NADP+ <=> L-Glutamyl 5-phosphate + NADPH + H+ (R03313, EC 1.2.1.41). Catalysed by glutamate-5-semialdehyde dehydrogenase: AL542_13325.
(3) L-Glutamate 5-semialdehyde <=> (S)-1-Pyrroline-5-carboxylate. L-Glutamate 5-semialdehyde <=> (S)-1-Pyrroline-5-carboxylate + H2O (R03314). Non-enzymatic.
(4) (S)-1-Pyrroline-5-carboxylate <=> L-Proline. L-Proline + NADP+ <=> (S)-1-Pyrroline-5-carboxylate + NADPH + H+ (R01251, EC 1.5.1.2). Catalysed by pyrroline-5-carboxylate reductase: AL542_07065.

Phosphatidylethanolamine (PE) biosynthesis, PA => PS => PE (module M00093, complete in this genome):
(1) Phosphatidate <=> CDP-diacylglycerol. CTP + Phosphatidate <=> Diphosphate + CDP-diacylglycerol (R01799, EC 2.7.7.41). Catalysed by phosphatidate cytidylyltransferase: AL542_06080.
(2) CDP-diacylglycerol <=> Phosphatidylserine. CDP-diacylglycerol + L-Serine <=> CMP + Phosphatidylserine (R01800, EC 2.7.8.8). Catalysed by CDP-diacylglycerol---serine O-phosphatidyltransferase: AL542_10465.
(3) Phosphatidylserine <=> Phosphatidylethanolamine. Phosphatidylserine <=> Phosphatidylethanolamine + CO2 (R02055, EC 4.1.1.65). Catalysed by phosphatidylserine decarboxylase: psd (AL542_11130).

Arginine biosynthesis, ornithine => arginine (module M00844, complete in this genome):
(1) Carbamoyl phosphate + L-Ornithine <=> L-Citrulline. Carbamoyl phosphate + L-Ornithine <=> Orthophosphate + L-Citrulline (R01398, EC 2.1.3.3). Catalysed by ornithine carbamoyltransferase: argF (AL542_12040).
(2) L-Citrulline + L-Aspartate <=> N-(L-Arginino)succinate. ATP + L-Citrulline + L-Aspartate <=> AMP + Diphosphate + N-(L-Arginino)succinate (R01954, EC 6.3.4.5). Catalysed by argininosuccinate synthase: AL542_08435.
(3) N-(L-Arginino)succinate <=> L-Arginine + Fumarate. N-(L-Arginino)succinate <=> Fumarate + L-Arginine (R01086, EC 4.3.2.1). Catalysed by argininosuccinate lyase / amino-acid N-acetyltransferase: AL542_08430.

GDP-Man biosynthesis, Fru-6P => GDP-Man (module M01000, complete in this genome):
(1) D-Fructose 6-phosphate <=> D-Mannose 6-phosphate. D-Mannose 6-phosphate <=> D-Fructose 6-phosphate (R00772, EC 5.3.1.8). Catalysed by mannose-6-phosphate isomerase: manA (AL542_15245).
(2) D-Mannose 6-phosphate <=> D-Mannose 1-phosphate (R01818, EC 5.4.2.8). Catalysed by phosphomannomutase: AL542_04825.
(3) D-Mannose 1-phosphate <=> GDP-mannose. GTP + D-Mannose 1-phosphate <=> Diphosphate + GDP-mannose (R00885, EC 2.7.7.13). Catalysed by mannose-1-phosphate guanylyltransferase: AL542_04835.

Cysteine biosynthesis, serine => cysteine (module M00021, complete in this genome):
(1) L-Serine <=> O-Acetyl-L-serine. L-Serine + Acetyl-CoA <=> O-Acetyl-L-serine + CoA (R00586, EC 2.3.1.30). Catalysed by serine O-acetyltransferase: AL542_08600.
(2) O-Acetyl-L-serine + Hydrogen sulfide <=> L-Cysteine. O-Acetyl-L-serine + Hydrogen sulfide <=> L-Cysteine + Acetate (R00897, EC 2.5.1.47). Catalysed by cysteine synthase: cysK (AL542_05645), AL542_13850.

C10-C20 isoprenoid biosynthesis, bacteria (module M00364, complete in this genome):
(1) Dimethylallyl diphosphate + Isopentenyl diphosphate <=> Geranyl diphosphate. Dimethylallyl diphosphate + Isopentenyl diphosphate <=> Diphosphate + Geranyl diphosphate (R01658, EC 2.5.1.1). Catalysed by farnesyl diphosphate synthase: AL542_13180.
(2) Geranyl diphosphate + Isopentenyl diphosphate <=> trans,trans-Farnesyl diphosphate. Geranyl diphosphate + Isopentenyl diphosphate <=> Diphosphate + trans,trans-Farnesyl diphosphate (R02003, EC 2.5.1.10). Catalysed by farnesyl diphosphate synthase: AL542_13180.
(3) trans,trans-Farnesyl diphosphate + Isopentenyl diphosphate <=> Geranylgeranyl diphosphate. Reaction R02061. No gene is listed for this step.

Glutathione biosynthesis, glutamate => glutathione (module M00118, complete in this genome):
(1) L-Glutamate <=> gamma-L-Glutamyl-L-cysteine. ATP + L-Glutamate + L-Cysteine <=> ADP + Orthophosphate + gamma-L-Glutamyl-L-cysteine (R00894, EC 6.3.2.2). Catalysed by glutamate---cysteine ligase: AL542_06655.
(2) gamma-L-Glutamyl-L-cysteine <=> Glutathione. ATP + gamma-L-Glutamyl-L-cysteine + Glycine <=> ADP + Orthophosphate + Glutathione (R00497, EC 6.3.2.3). Catalysed by glutathione synthase: AL542_07035; glutathione synthase: AL542_02900.

Phosphate acetyltransferase-acetate kinase pathway, acetyl-CoA => acetate (module M00579, complete in this genome):
(1) Acetyl-CoA <=> Acetyl phosphate. Acetyl-CoA + Orthophosphate <=> CoA + Acetyl phosphate (R00230, EC 2.3.1.8). Catalysed by phosphate acetyltransferase: AL542_13715.
(2) Acetyl phosphate <=> Acetate. ATP + Acetate <=> ADP + Acetyl phosphate (R00315, EC 2.7.2.1). Catalysed by acetate kinase: AL542_01175, AL542_13720.

Proline degradation, proline => glutamate (module M00970, complete in this genome):
(1) L-Proline <=> (S)-1-Pyrroline-5-carboxylate. L-Proline + Quinone <=> (S)-1-Pyrroline-5-carboxylate + Hydroquinone (R01253, EC 1.5.5.2). Catalysed by RHH-type transcriptional regulator, proline utilization regulon repressor / proline dehydrogenase / delta 1-pyrroline-5-carboxylate dehydrogenase: AL542_00220.
(2) (S)-1-Pyrroline-5-carboxylate <=> L-Glutamate 5-semialdehyde. L-Glutamate 5-semialdehyde <=> (S)-1-Pyrroline-5-carboxylate + H2O (R03314). Non-enzymatic.
(3) L-Glutamate 5-semialdehyde <=> L-Glutamate. L-Glutamate 5-semialdehyde + NADP+ + H2O <=> L-Glutamate + NADPH + H+ (R13148, EC 1.2.1.88). Catalysed by RHH-type transcriptional regulator, proline utilization regulon repressor / proline dehydrogenase / delta 1-pyrroline-5-carboxylate dehydrogenase: AL542_00220.

GDP-L-Fuc biosynthesis, GDP-Man => GDP-L-Fuc (module M01016, complete in this genome):
(1) GDP-mannose <=> GDP-4-dehydro-6-deoxy-D-mannose. GDP-mannose <=> GDP-4-dehydro-6-deoxy-D-mannose + H2O (R00888, EC 4.2.1.47). Catalysed by GDPmannose 4,6-dehydratase: gmd (AL542_04850).
(2) GDP-4-dehydro-6-deoxy-D-mannose <=> GDP-L-fucose. GDP-L-fucose + NADP+ <=> GDP-4-dehydro-6-deoxy-D-mannose + NADPH + H+ (R05692, EC 1.1.1.271). Catalysed by GDP-L-fucose synthase: AL542_04845.

Reductive pentose phosphate cycle (Calvin cycle) (module M00165, partly present):
(1) CO2 + D-Ribulose 1,5-bisphosphate <=> 3-Phospho-D-glycerate. D-Ribulose 1,5-bisphosphate + CO2 + H2O <=> 2 3-Phospho-D-glycerate (R00024, EC 4.1.1.39). Catalysed by ribulose-bisphosphate carboxylase large chain: rbcL (AL542_16830); ribulose-bisphosphate carboxylase small chain: AL542_16825.
(2) 3-Phospho-D-glycerate <=> 3-Phospho-D-glyceroyl phosphate. Reaction R01512 (pgk), as in step 4 of module M00003.
(3) 3-Phospho-D-glyceroyl phosphate <=> D-Glyceraldehyde 3-phosphate. Reaction R01061 (AL542_00895, gap), as in step 5 of module M00003.
(4) D-Glyceraldehyde 3-phosphate <=> Glycerone phosphate. Reaction R01015 (AL542_08565), as in step 6 of module M00003.
(5) D-Glyceraldehyde 3-phosphate + Glycerone phosphate <=> D-Fructose 1,6-bisphosphate. Reaction R01068 (AL542_06995, AL542_16840), as in step 7 of module M00003.
(6) D-Fructose 1,6-bisphosphate <=> D-Fructose 6-phosphate. Reaction R00762 (glpX, AL542_11575, AL542_16850), as in step 8 of module M00003.
(7) D-Fructose 6-phosphate + D-Glyceraldehyde 3-phosphate <=> D-Erythrose 4-phosphate + D-Xylulose 5-phosphate. Reaction R01067 (tkt), as in step 8 of module M00004.
(8) D-Erythrose 4-phosphate + Glycerone phosphate <=> Sedoheptulose 1,7-bisphosphate. Sedoheptulose 1,7-bisphosphate <=> Glycerone phosphate + D-Erythrose 4-phosphate (R01829, EC 4.1.2.13). Catalysed by fructose-bisphosphate aldolase, class II: AL542_06995, AL542_16840.
(9) From the product of step 7: D-Erythrose 4-phosphate + D-Fructose 6-phosphate <=> Sedoheptulose 7-phosphate + D-Glyceraldehyde 3-phosphate. Reaction R08575 (tal), as in step 7 of module M00004.
(10) From the product of step 8: Sedoheptulose 1,7-bisphosphate <=> Sedoheptulose 7-phosphate. Reaction R01845. No gene is listed for this step.
(11) Sedoheptulose 7-phosphate + D-Glyceraldehyde 3-phosphate <=> D-Ribose 5-phosphate + D-Xylulose 5-phosphate. Reaction R01641 (tkt), as in step 6 of module M00004.
(12) D-Ribose 5-phosphate <=> D-Ribulose 5-phosphate. Reaction R01056 (AL542_06815), as in step 5 of module M00004.
(13) From the product of step 11: D-Xylulose 5-phosphate <=> D-Ribulose 5-phosphate. Reaction R01529 (AL542_08355), as in step 4 of module M00004.
(14) D-Ribulose 5-phosphate <=> D-Ribulose 1,5-bisphosphate. Reaction R01523. No gene is listed for this step.

Tetrahydrofolate biosynthesis, GTP => THF (module M00126, partly present):
(1) GTP <=> Formamidopyrimidine nucleoside triphosphate. Reaction R00428 (AL542_17955), as in step 1 of module M00988.
(2) Formamidopyrimidine nucleoside triphosphate <=> 2,5-Diaminopyrimidine nucleoside triphosphate. Reaction R05046 (AL542_17955), as in step 2 of module M00988.
(3) 2,5-Diaminopyrimidine nucleoside triphosphate <=> 2,5-Diamino-6-(5'-triphosphoryl-3',4'-trihydroxy-2'-oxopentyl)-amino-4-oxopyrimidine. Reaction R05048 (AL542_17955), as in step 3 of module M00988.
(4) 2,5-Diamino-6-(5'-triphosphoryl-3',4'-trihydroxy-2'-oxopentyl)-amino-4-oxopyrimidine <=> 7,8-Dihydroneopterin 3'-triphosphate. Reaction R04639 (AL542_17955), as in step 4 of module M00988.
(5) 7,8-Dihydroneopterin 3'-triphosphate <=> Dihydroneopterin phosphate. Reaction R04638. No gene is listed for this step.
(6) Dihydroneopterin phosphate <=> 7,8-Dihydroneopterin. Reaction R04621. No gene is listed for this step.
(7) 7,8-Dihydroneopterin <=> 6-(Hydroxymethyl)-7,8-dihydropterin. 7,8-Dihydroneopterin <=> Glycolaldehyde + 6-(Hydroxymethyl)-7,8-dihydropterin (R03504, EC 4.1.2.25). Catalysed by 7,8-dihydroneopterin aldolase/epimerase/oxygenase: folB (AL542_11910).
(8) 6-(Hydroxymethyl)-7,8-dihydropterin <=> 6-Hydroxymethyl-7,8-dihydropterin diphosphate. ATP + 6-(Hydroxymethyl)-7,8-dihydropterin <=> AMP + 6-Hydroxymethyl-7,8-dihydropterin diphosphate (R03503, EC 2.7.6.3). Catalysed by 2-amino-4-hydroxy-6-hydroxymethyldihydropteridine diphosphokinase: folK (AL542_07250), folK (AL542_11915).
(9) From the product of step 7: 6-(Hydroxymethyl)-7,8-dihydropterin <=> Dihydropteroate. 6-(Hydroxymethyl)-7,8-dihydropterin + 4-Aminobenzoate <=> Dihydropteroate + H2O (R03066, EC 2.5.1.15). Catalysed by dihydropteroate synthase: folP (AL542_12580).
(10) From the product of step 8: 6-Hydroxymethyl-7,8-dihydropterin diphosphate <=> Dihydropteroate. 6-Hydroxymethyl-7,8-dihydropterin diphosphate + 4-Aminobenzoate <=> Diphosphate + Dihydropteroate (R03067, EC 2.5.1.15). Catalysed by dihydropteroate synthase: folP.
(11) Dihydropteroate <=> Dihydrofolate. ATP + Dihydropteroate + L-Glutamate <=> ADP + Orthophosphate + Dihydrofolate (R02237, EC 6.3.2.12, 6.3.2.17). Catalysed by dihydrofolate synthase / folylpolyglutamate synthase: AL542_05115.
(12) Dihydrofolate <=> Tetrahydrofolate. Tetrahydrofolate + NAD+ <=> Dihydrofolate + NADH + H+ (R00936, EC 1.5.1.3). Catalysed by dihydrofolate reductase: AL542_11640; dihydromonapterin reductase / dihydrofolate reductase: AL542_01720. Alternatively: Tetrahydrofolate + NADP+ <=> Dihydrofolate + NADPH + H+ (R00939, EC 1.5.1.3). Catalysed by dihydrofolate reductase: AL542_11640; dihydromonapterin reductase / dihydrofolate reductase: AL542_01720.

Glycolysis (Embden-Meyerhof pathway), glucose => pyruvate (module M00001, partly present):
(1) alpha-D-Glucose <=> alpha-D-Glucose 6-phosphate. Reaction R01786 or R02189 or R09085. No gene is listed for this step.
(2) alpha-D-Glucose 6-phosphate <=> D-Fructose 6-phosphate. Reaction R13199 (AL542_11295), as in step 9 of module M00004.
(3) D-Fructose 6-phosphate <=> D-Fructose 1,6-bisphosphate. ATP + D-Fructose 6-phosphate <=> ADP + D-Fructose 1,6-bisphosphate (R00756, EC 2.7.1.11). Catalysed by 6-phosphofructokinase 1: pfkA (AL542_08595).
(4) D-Fructose 1,6-bisphosphate <=> Glycerone phosphate + D-Glyceraldehyde 3-phosphate. Reaction R01068 (AL542_06995, AL542_16840), as in step 7 of module M00003.
(5) Glycerone phosphate <=> D-Glyceraldehyde 3-phosphate. Reaction R01015 (AL542_08565), as in step 6 of module M00003.
(6) D-Glyceraldehyde 3-phosphate <=> 3-Phospho-D-glyceroyl phosphate. Reaction R01061 (AL542_00895, gap), as in step 5 of module M00003.
(7) 3-Phospho-D-glyceroyl phosphate <=> 3-Phospho-D-glycerate. Reaction R01512 (pgk), as in step 4 of module M00003.
(8) 3-Phospho-D-glycerate <=> 2-Phospho-D-glycerate. Reaction R01518 (AL542_08620), as in step 3 of module M00003.
(9) 2-Phospho-D-glycerate <=> Phosphoenolpyruvate. Reaction R00658 (AL542_06860), as in step 2 of module M00003.
(10) Phosphoenolpyruvate <=> Pyruvate. ATP + Pyruvate <=> ADP + Phosphoenolpyruvate (R00200, EC 2.7.1.40). Catalysed by pyruvate kinase: AL542_11785, pyk (AL542_14855).

Reductive citrate cycle (Arnon-Buchanan cycle) (module M00173, partly present):
(1) Acetyl-CoA <=> Pyruvate. Reaction R01196 or R10866. No gene is listed for this step.
(2) Pyruvate <=> Phosphoenolpyruvate. ATP + Pyruvate + H2O <=> AMP + Phosphoenolpyruvate + Orthophosphate (R00199, EC 2.7.9.2). Catalysed by pyruvate, water dikinase: AL542_04040.
(3) Phosphoenolpyruvate <=> Oxaloacetate. Orthophosphate + Oxaloacetate <=> H2O + Phosphoenolpyruvate + CO2 (R00345, EC 4.1.1.31). Catalysed by phosphoenolpyruvate carboxylase: AL542_08450.
(4) Oxaloacetate <=> (S)-Malate. Reaction R00342 (AL542_11605), as in step 10 of module M00009.
(5) (S)-Malate <=> Fumarate. Reaction R01082 (AL542_15910, aspA), as in step 9 of module M00009.
(6) Fumarate <=> Succinate. Reaction R02164 (AL542_04465, sdhB, AL542_04475, sdhD, AL542_11110, AL542_11105, AL542_11100, AL542_11095), as in step 8 of module M00009.
(7) Succinate <=> Succinyl-CoA. Reaction R00405 (AL542_04440, AL542_04445), as in step 7 of module M00009.
(8) Succinyl-CoA <=> 2-Oxoglutarate. Reaction R01197. No gene is listed for this step.
(9) 2-Oxoglutarate <=> Isocitrate. Reaction R00267 (AL542_14515), as in step 3 of module M00009.
(10) Isocitrate <=> cis-Aconitate. Reaction R01900 (acnB), as in step 2 of module M00009.
(11) cis-Aconitate <=> Citrate. Reaction R01325 (acnB), as in step 2 of module M00009.
(12) Citrate <=> (3S)-Citryl-CoA. Reaction R01322. No gene is listed for this step.
(13) (3S)-Citryl-CoA <=> Oxaloacetate + Acetyl-CoA. Reaction R00354. No gene is listed for this step.

Photorespiration (module M00532, partly present):
(1) D-Ribulose 1,5-bisphosphate <=> 2-Phosphoglycolate + 3-Phospho-D-glycerate. D-Ribulose 1,5-bisphosphate + Oxygen <=> 3-Phospho-D-glycerate + 2-Phosphoglycolate (R03140, EC 4.1.1.39). Catalysed by ribulose-bisphosphate carboxylase large chain: rbcL; ribulose-bisphosphate carboxylase small chain: AL542_16825.
(2) 2-Phosphoglycolate <=> Glycolate. 2-Phosphoglycolate + H2O <=> Glycolate + Orthophosphate (R01334, EC 3.1.3.18). Catalysed by phosphoglycolate phosphatase: AL542_08350.
(3) Glycolate + Oxygen <=> Glyoxylate + Hydrogen peroxide. Reaction R00475. No gene is listed for this step.
(4) Hydrogen peroxide => Oxygen. Reaction R00009. No gene is listed for this step.
(5) From the product of step 3: Glyoxylate + L-Glutamate <=> 2-Oxoglutarate + Glycine. Glycine + 2-Oxoglutarate <=> Glyoxylate + L-Glutamate (R00372, EC 2.6.1.44). Catalysed by alanine-glyoxylate transaminase / serine-glyoxylate transaminase / serine-pyruvate transaminase: AL542_07960.
* Alternative to step 5: Glyoxylate <=> Glycine. L-Alanine + Glyoxylate <=> Pyruvate + Glycine (R00369, EC 2.6.1.44). Catalysed by alanine-glyoxylate transaminase / serine-glyoxylate transaminase / serine-pyruvate transaminase: AL542_07960.
(6) Glycine <=> L-Serine. 5,10-Methylenetetrahydrofolate + Glycine + H2O <=> Tetrahydrofolate + L-Serine (R00945, EC 2.1.2.1). Catalysed by glycine hydroxymethyltransferase: glyA (AL542_13125).
(7) L-Serine + Glyoxylate <=> Hydroxypyruvate + Glycine (R00588, EC 2.6.1.45). Catalysed by alanine-glyoxylate transaminase / serine-glyoxylate transaminase / serine-pyruvate transaminase: AL542_07960.
(8) Hydroxypyruvate <=> D-Glycerate. D-Glycerate + NAD+ <=> Hydroxypyruvate + NADH + H+ (R01388, EC 1.1.1.29). Catalysed by glycerate dehydrogenase: AL542_11680.
(9) D-Glycerate <=> 3-Phospho-D-glycerate. Reaction R01514. No gene is listed for this step.
(10) From the product of step 7: Glycine <=> Ammonia. Reaction R01221 (gcvP, lpdA, AL542_08420, gcvT, gcvH), as in step 4 of module M00621.

Pimeloyl-ACP biosynthesis, BioC-BioH pathway, malonyl-ACP => pimeloyl-ACP (module M00572, partly present):
(1) Malonyl-[acyl-carrier protein] <=> Malonyl-[acp] methyl ester. S-Adenosyl-L-methionine + Malonyl-[acyl-carrier protein] <=> S-Adenosyl-L-homocysteine + Malonyl-[acp] methyl ester (R09543, EC 2.1.1.197). Catalysed by malonyl-CoA O-methyltransferase: bioC (AL542_17870).
(2) Malonyl-[acp] methyl ester <=> 3-Ketoglutaryl-[acp] methyl ester. Malonyl-[acp] methyl ester + Malonyl-[acyl-carrier protein] <=> 3-Ketoglutaryl-[acp] methyl ester + CO2 + Acyl-carrier protein (R10115, EC 2.3.1.179, 2.3.1.41). Catalysed by 3-oxoacyl-[acyl-carrier-protein] synthase I: AL542_05145; 3-oxoacyl-[acyl-carrier-protein] synthase II: AL542_03560.
(3) 3-Ketoglutaryl-[acp] methyl ester <=> 3-Hydroxyglutaryl-[acp] methyl ester. 3-Ketoglutaryl-[acp] methyl ester + NADPH + H+ <=> 3-Hydroxyglutaryl-[acp] methyl ester + NADP+ (R10116, EC 1.1.1.100). Catalysed by 3-oxoacyl-[acyl-carrier protein] reductase: fabG.
(4) 3-Hydroxyglutaryl-[acp] methyl ester <=> Enoylglutaryl-[acp] methyl ester. 3-Hydroxyglutaryl-[acp] methyl ester <=> Enoylglutaryl-[acp] methyl ester + H2O (R10117, EC 4.2.1.59). Catalysed by 3-hydroxyacyl-[acyl-carrier-protein] dehydratase: fabZ.
